Capsella_rubella_SEED_model (dengxiao01/model_contorl): 2-oxoisovalerate decarboxylation to isobutanoyl-CoA
Organism: Capsella rubella
4 reactions and 6 genes.
The model file names no subsystems; reactions are grouped by the subsystem or pathway that their identifiers have in BiGG, VMH, KEGG or MetaCyc, so a group may be only a fragment of its pathway.

reaction | equation | compartment | EC | gene rule | PMID
rxn17206_d0: 2-keto-isovalerate dehydrogenase (lipoamide) | CO2 + BCAA-dehydrogenase-2MP-DH-lipoyl -> H+ + 3-Methyl-2-oxobutanoate + BCAA-dehydrogenase-lipoyl | stroma_0 | 1.2.4.4 | Carubv10000753m or Carubv10009022m | -
rxn17206_m0: 2-keto-isovalerate dehydrogenase (lipoamide) | CO2 + BCAA-dehydrogenase-2MP-DH-lipoyl -> H+ + 3-Methyl-2-oxobutanoate + BCAA-dehydrogenase-lipoyl | mitochondria_0 | 1.2.4.4 | (Carubv10000753m or Carubv10009022m) or Carubv10009583m | -
rxn24412_m0: RXN-7719 | NAD + BCAA-dehydrogenase-DH-lipoyl <-> NADH + H+ + BCAA-dehydrogenase-lipoyl | mitochondria_0 | 1.8.1.4 | Carubv10013431m or Carubv10008899m | -
rxn17464_m0: dihydrolipoyl transacylase m0 | CoA + BCAA-dehydrogenase-2MP-DH-lipoyl -> Isobutyryl-CoA + BCAA-dehydrogenase-DH-lipoyl | mitochondria_0 | 2.3.1.168 | Carubv10013567m | -